Xylene degradation in Coxiella burnetii (strain RSA 331 / Henzerling II)
Subsystem of Path2Models BMID000000140478, a genome-scale metabolic model of Coxiella burnetii (strain RSA 331 / Henzerling II). It holds 1 reaction.
The model assigns no subsystems; reactions are grouped by the KEGG pathway of their KEGG reaction, so a group may be only a fragment of its pathway. Arrows are two-way because the pipeline did not curate directions.

reaction | equation | compartment | EC | gene rule | PMID
MNXR353_i: acetaldehyde:NAD+ oxidoreductase (CoA-acetylating) | H(+) + NADH(2-) + acetyl-CoA(4-) ⇌ CoA + acetaldehyde + NAD(+) | intracellular | 1.2.1.10 | - | -